One subsystem of Halomonas_elongata_ModelV2 (EnuhBlaise/Halomonas-elongata-Genome-Scale-Model), a genome-scale metabolic model of Halomonas elongata: 175 reactions and 24 genes (part 2 of 2).
The model file names no subsystems; reactions are grouped by the subsystem or pathway that their identifiers have in BiGG, VMH, KEGG or MetaCyc, so a group may be only a fragment of its pathway.

92. Glycerol-3-phosphate acyltransferase (C14:0), EC 2.3.1.15
   Glycerol 3-phosphate + Myristoyl-ACP (n-C14:0ACP) => 1-tetradecanoyl-sn-glycerol 3-phosphate + Acyl carrier protein  (cytosol)
   Genes: fig_6666666_879901_peg_1977

93. Glycerol-3-phosphate acyltransferase (C14:1), EC 2.3.1.15
   Glycerol 3-phosphate + Cis-tetradec-7-enoyl-[acyl-carrier protein] (n-C14:1) => 1-tetradec-7-enoyl-sn-glycerol 3-phosphate + Acyl carrier protein  (cytosol)
   Genes: fig_6666666_879901_peg_1977

94. Glycerol-3-phosphate acyltransferase (C16:0), EC 2.3.1.15
   Glycerol 3-phosphate + Palmitoyl-ACP (n-C16:0ACP) => 1-hexadecanoyl-sn-glycerol 3-phosphate + Acyl carrier protein  (cytosol)
   Genes: fig_6666666_879901_peg_1977 or fig_6666666_879901_peg_2051 or fig_6666666_879901_peg_2778

95. Glycerol-3-phosphate acyltransferase (C16:1), EC 2.3.1.15
   Glycerol 3-phosphate + Cis-hexadec-9-enoyl-[acyl-carrier protein] (n-C16:1) => 1-hexadec-9-enoyl-sn-glycerol 3-phosphate + Acyl carrier protein  (cytosol)
   Genes: fig_6666666_879901_peg_1977 or fig_6666666_879901_peg_2051 or fig_6666666_879901_peg_2778

96. Glycerol-3-phosphate acyltransferase (C18:0), EC 2.3.1.15
   Glycerol 3-phosphate + Octadecanoyl-ACP (n-C18:0ACP) => 1-octadecanoyl-sn-glycerol 3-phosphate + Acyl carrier protein  (cytosol)
   Genes: fig_6666666_879901_peg_1977 or fig_6666666_879901_peg_2051 or fig_6666666_879901_peg_2778

97. Glycerol-3-phosphate acyltransferase (C18:1), EC 2.3.1.15
   Glycerol 3-phosphate + Cis-octadec-11-enoyl-[acyl-carrier protein] (n-C18:1) => 1-octadec-11-enoyl-sn-glycerol 3-phosphate + Acyl carrier protein  (cytosol)
   Genes: fig_6666666_879901_peg_1977 or fig_6666666_879901_peg_2051 or fig_6666666_879901_peg_2778

98. Glycerol-3-phosphate dehydrogenase (NAD), EC 1.1.1.94
   Glycerol 3-phosphate + NAD+ <=> Dihydroxyacetone phosphate + H+ + NADH  (cytosol)
   Genes: fig_6666666_879901_peg_1036

99. Glycerophosphodiester phosphodiesterase (Glycerophosphoethanolamine), EC 3.1.4.46
   Sn-Glycero-3-phosphoethanolamine + H2O => Ethanolamine + Glycerol 3-phosphate + H+  (cytosol)
   Genes: fig_6666666_879901_peg_3755 or fig_6666666_879901_peg_390 or fig_6666666_879901_peg_800

100. Glycerophosphodiester phosphodiesterase (Glycerophosphoserine), EC 3.1.4.46
   Glycerophosphoserine + H2O => Glycerol 3-phosphate + H+ + L-Serine  (cytosol)
   Genes: fig_6666666_879901_peg_3755 or fig_6666666_879901_peg_390 or fig_6666666_879901_peg_800

101. Glycerophosphodiester phosphodiesterase (Glycerophosphoglycerol), EC 3.1.4.46
   Glycerophosphoglycerol + H2O => Glycerol + Glycerol 3-phosphate + H+  (cytosol)
   Genes: fig_6666666_879901_peg_3755 or fig_6666666_879901_peg_390 or fig_6666666_879901_peg_800

102. Glycerophosphodiester phosphodiesterase (Glycerophosphoinositol), EC 3.1.4.44
   Sn-Glycero-3-phospho-1-inositol + H2O => Glycerol 3-phosphate + H+ + Myo-Inositol  (cytosol)
   Genes: fig_6666666_879901_peg_3755 or fig_6666666_879901_peg_390 or fig_6666666_879901_peg_800

103. Phosphatidylglycerol phosphate phosphatase (periplasm, n-C14:0), EC 3.1.3.27
   H2O + Phosphatidylglycerophosphate (didodecanoyl, n-C12:0) => Phosphatidylglycerol (didodecanoyl, n-C12:0) + Phosphate  (periplasm)
   Genes: fig_6666666_879901_peg_2758

104. Cardiolipin synthase (periplasmic, n-C12:0)
   2 Phosphatidylglycerol (didodecanoyl, n-C12:0) <=> Cardiolipin (tetradodecanoyl, n-C12:0) + Glycerol  (periplasm)
   Genes: fig_6666666_879901_peg_158 or fig_6666666_879901_peg_2779

105. Cardiolipin hydrolase (periplasm, n-C12:0)
   Cardiolipin (tetradodecanoyl, n-C12:0) + H2O => H+ + 1,2-didodecanoyl-sn-glycerol 3-phosphate + Phosphatidylglycerol (didodecanoyl, n-C12:0)  (periplasm)

106. Phospholipase A2 (phosphatidate, n-C12:0) (periplasm), EC 3.1.1.4
   H2O + 1,2-didodecanoyl-sn-glycerol 3-phosphate => 1-dodecanoyl-sn-glycerol 3-phosphate + Dodecanoate (n-C12:0) + H+  (periplasm)
   Genes: fig_6666666_879901_peg_1706

107. Lysophospholipase L1 (2-acylglycerophosphotidate, n-C12:0) (periplasm), EC 3.1.1.5
   1-dodecanoyl-sn-glycerol 3-phosphate + H2O => Dodecanoate (n-C12:0) + Glycerol 3-phosphate + H+  (periplasm)
   Genes: fig_6666666_879901_peg_2736

108. Phospholipase A1 (phosphatidylglycerol, n-C12:0) (periplasm)
   H2O + Phosphatidylglycerol (didodecanoyl, n-C12:0) => 2-Acyl-sn-glycero-3-phosphoglycerol (n-C12:0) + Dodecanoate (n-C12:0) + H+  (periplasm)
   Genes: fig_6666666_879901_peg_1706

109. Phospholipase A2 (phosphatidylglycerol, n-C12:0) (periplasm)
   H2O + Phosphatidylglycerol (didodecanoyl, n-C12:0) => 1-Acyl-sn-glycero-3-phosphoglycerol (n-C12:0) + Dodecanoate (n-C12:0) + H+  (periplasm)
   Genes: fig_6666666_879901_peg_1706

110. Lysophospholipase L1 (2-acylglycerophosphoglycerol, n-C12:0) (periplasm)
   1-Acyl-sn-glycero-3-phosphoglycerol (n-C12:0) + H2O => Dodecanoate (n-C12:0) + Glycerophosphoglycerol + H+  (periplasm)
   Genes: fig_6666666_879901_peg_2736

111. Cardiolipin synthase (periplasmic, n-C16:0)
   2 Phosphatidylglycerol (dihexadecanoyl, n-C16:0) <=> Cardiolipin (tetrahexadecanoyl, n-C16:0) + Glycerol  (periplasm)
   Genes: fig_6666666_879901_peg_158 or fig_6666666_879901_peg_2779

112. Cardiolipin hydrolase (periplasm, n-C16:0)
   Cardiolipin (tetrahexadecanoyl, n-C16:0) + H2O => H+ + 1,2-dihexadecanoyl-sn-glycerol 3-phosphate + Phosphatidylglycerol (dihexadecanoyl, n-C16:0)  (periplasm)

113. Phospholipase A2 (phosphatidate, n-C16:0) (periplasm), EC 3.1.1.4
   H2O + 1,2-dihexadecanoyl-sn-glycerol 3-phosphate => 1-hexadecanoyl-sn-glycerol 3-phosphate + H+ + Hexadecanoate (n-C16:0)  (periplasm)
   Genes: fig_6666666_879901_peg_1706

114. Lysophospholipase L1 (2-acylglycerophosphotidate, n-C16:0) (periplasm), EC 3.1.1.5
   1-hexadecanoyl-sn-glycerol 3-phosphate + H2O => Glycerol 3-phosphate + H+ + Hexadecanoate (n-C16:0)  (periplasm)
   Genes: fig_6666666_879901_peg_2736

115. Phospholipase A1 (phosphatidylglycerol, n-C16:0) (periplasm)
   H2O + Phosphatidylglycerol (dihexadecanoyl, n-C16:0) => 2-Acyl-sn-glycero-3-phosphoglycerol (n-C16:0) + H+ + Hexadecanoate (n-C16:0)  (periplasm)
   Genes: fig_6666666_879901_peg_1706

116. Phospholipase A2 (phosphatidylglycerol, n-C16:0) (periplasm)
   H2O + Phosphatidylglycerol (dihexadecanoyl, n-C16:0) => 1-Acyl-sn-glycero-3-phosphoglycerol (n-C16:0) + H+ + Hexadecanoate (n-C16:0)  (periplasm)
   Genes: fig_6666666_879901_peg_1706

117. Lysophospholipase L1 (2-acylglycerophosphoglycerol, n-C16:0) (periplasm)
   1-Acyl-sn-glycero-3-phosphoglycerol (n-C16:0) + H2O => Glycerophosphoglycerol + H+ + Hexadecanoate (n-C16:0)  (periplasm)
   Genes: fig_6666666_879901_peg_2736

118. Cardiolipin synthase (periplasmic, n-C16:1)
   2 Phosphatidylglycerol (dihexadec-9-enoyl, n-C16:1) <=> Cardiolipin (tetrahexadec-9-enoyl, n-C16:1) + Glycerol  (periplasm)
   Genes: fig_6666666_879901_peg_158 or fig_6666666_879901_peg_2779

119. Cardiolipin hydrolase (periplasm, n-C16:1)
   Cardiolipin (tetrahexadec-9-enoyl, n-C16:1) + H2O => H+ + 1,2-dihexadec-9-enoyl-sn-glycerol 3-phosphate + Phosphatidylglycerol (dihexadec-9-enoyl, n-C16:1)  (periplasm)

120. Phospholipase A2 (phosphatidate, n-C16:1) (periplasm)
   H2O + 1,2-dihexadec-9-enoyl-sn-glycerol 3-phosphate => 1-hexadec-9-enoyl-sn-glycerol 3-phosphate + H+ + Hexadecenoate (n-C16:1)  (periplasm)
   Genes: fig_6666666_879901_peg_1706

121. Lysophospholipase L1 (2-acylglycerophosphotidate, n-C16:1) (periplasm)
   1-hexadec-9-enoyl-sn-glycerol 3-phosphate + H2O => Glycerol 3-phosphate + H+ + Hexadecenoate (n-C16:1)  (periplasm)
   Genes: fig_6666666_879901_peg_2736

122. Phospholipase A1 (phosphatidylglycerol, n-C16:1) (periplasm)
   H2O + Phosphatidylglycerol (dihexadec-9-enoyl, n-C16:1) => 2-Acyl-sn-glycero-3-phosphoglycerol (n-C16:1) + H+ + Hexadecenoate (n-C16:1)  (periplasm)
   Genes: fig_6666666_879901_peg_1706

123. Phospholipase A2 (phosphatidylglycerol, n-C16:1) (periplasm)
   H2O + Phosphatidylglycerol (dihexadec-9-enoyl, n-C16:1) => 1-Acyl-sn-glycero-3-phosphoglycerol (n-C16:1) + H+ + Hexadecenoate (n-C16:1)  (periplasm)
   Genes: fig_6666666_879901_peg_1706

124. Lysophospholipase L1 (2-acylglycerophosphoglycerol, n-C16:1) (periplasm)
   1-Acyl-sn-glycero-3-phosphoglycerol (n-C16:1) + H2O => Glycerophosphoglycerol + H+ + Hexadecenoate (n-C16:1)  (periplasm)
   Genes: fig_6666666_879901_peg_2736

125. Cardiolipin synthase (periplasmic, n-C18:0)
   2 Phosphatidylglycerol (dioctadecanoyl, n-C18:0) <=> Cardiolipin (tetraoctadecanoyl, n-C18:0) + Glycerol  (periplasm)
   Genes: fig_6666666_879901_peg_158 or fig_6666666_879901_peg_2779

126. Cardiolipin hydrolase (periplasm, n-C18:0)
   Cardiolipin (tetraoctadecanoyl, n-C18:0) + H2O => H+ + 1,2-dioctadecanoyl-sn-glycerol 3-phosphate + Phosphatidylglycerol (dioctadecanoyl, n-C18:0)  (periplasm)

127. Phospholipase A2 (phosphatidate, n-C18:0) (periplasm), EC 3.1.1.4
   H2O + 1,2-dioctadecanoyl-sn-glycerol 3-phosphate => 1-octadecanoyl-sn-glycerol 3-phosphate + H+ + Octadecanoate (n-C18:0)  (periplasm)
   Genes: fig_6666666_879901_peg_1706

128. Lysophospholipase L1 (2-acylglycerophosphotidate, n-C18:0) (periplasm), EC 3.1.1.5
   1-octadecanoyl-sn-glycerol 3-phosphate + H2O => Glycerol 3-phosphate + H+ + Octadecanoate (n-C18:0)  (periplasm)
   Genes: fig_6666666_879901_peg_2736

129. Phospholipase A1 (phosphatidylglycerol, n-C18:0) (periplasm)
   H2O + Phosphatidylglycerol (dioctadecanoyl, n-C18:0) => 2-Acyl-sn-glycero-3-phosphoglycerol (n-C18:0) + H+ + Octadecanoate (n-C18:0)  (periplasm)
   Genes: fig_6666666_879901_peg_1706

130. Phospholipase A2 (phosphatidylglycerol, n-C18:0) (periplasm)
   H2O + Phosphatidylglycerol (dioctadecanoyl, n-C18:0) => 1-Acyl-sn-glycero-3-phosphoglycerol (n-C18:0) + H+ + Octadecanoate (n-C18:0)  (periplasm)
   Genes: fig_6666666_879901_peg_1706

131. Lysophospholipase L1 (2-acylglycerophosphoglycerol, n-C18:0) (periplasm)
   1-Acyl-sn-glycero-3-phosphoglycerol (n-C18:0) + H2O => Glycerophosphoglycerol + H+ + Octadecanoate (n-C18:0)  (periplasm)
   Genes: fig_6666666_879901_peg_2736

132. Cardiolipin synthase (periplasmic, n-C18:1)
   2 Phosphatidylglycerol (dioctadec-11-enoyl, n-C18:1) <=> Cardiolipin (tetraoctadec-11-enoyl, n-C18:1) + Glycerol  (periplasm)
   Genes: fig_6666666_879901_peg_158 or fig_6666666_879901_peg_2779

133. Cardiolipin hydrolase (periplasm, n-C18:1)
   Cardiolipin (tetraoctadec-11-enoyl, n-C18:1) + H2O => H+ + 1,2-dioctadec-11-enoyl-sn-glycerol 3-phosphate + Phosphatidylglycerol (dioctadec-11-enoyl, n-C18:1)  (periplasm)

134. Phospholipase A2 (phosphatidate, n-C18:1) (periplasm)
   H2O + 1,2-dioctadec-11-enoyl-sn-glycerol 3-phosphate => 1-octadec-11-enoyl-sn-glycerol 3-phosphate + H+ + Octadecenoate (n-C18:1)  (periplasm)
   Genes: fig_6666666_879901_peg_1706

135. Lysophospholipase L1 (2-acylglycerophosphotidate, n-C18:1) (periplasm)
   1-octadec-11-enoyl-sn-glycerol 3-phosphate + H2O => Glycerol 3-phosphate + H+ + Octadecenoate (n-C18:1)  (periplasm)
   Genes: fig_6666666_879901_peg_2736

136. Phospholipase A1 (phosphatidylglycerol, n-C18:1) (periplasm)
   H2O + Phosphatidylglycerol (dioctadec-11-enoyl, n-C18:1) => 2-Acyl-sn-glycero-3-phosphoglycerol (n-C18:1) + H+ + Octadecenoate (n-C18:1)  (periplasm)
   Genes: fig_6666666_879901_peg_1706

137. Phospholipase A2 (phosphatidylglycerol, n-C18:1) (periplasm)
   H2O + Phosphatidylglycerol (dioctadec-11-enoyl, n-C18:1) => 1-Acyl-sn-glycero-3-phosphoglycerol (n-C18:1) + H+ + Octadecenoate (n-C18:1)  (periplasm)
   Genes: fig_6666666_879901_peg_1706

138. Lysophospholipase L1 (2-acylglycerophosphoglycerol, n-C18:1) (periplasm)
   1-Acyl-sn-glycero-3-phosphoglycerol (n-C18:1) + H2O => Glycerophosphoglycerol + H+ + Octadecenoate (n-C18:1)  (periplasm)
   Genes: fig_6666666_879901_peg_2736

139. Phosphatidylglycerol phosphate phosphatase (periplasm, n-C14:0)
   H2O + Phosphatidylglycerophosphate (ditetradecanoyl, n-C14:0) => Phosphatidylglycerol (ditetradecanoyl, n-C14:0) + Phosphate  (periplasm)

140. Phospholipase A1 (phosphatidylglycerol, n-C14:0) (periplasm)
   H2O + Phosphatidylglycerol (ditetradecanoyl, n-C14:0) => 2-Acyl-sn-glycero-3-phosphoglycerol (n-C14:0) + H+ + Tetradecanoate (n-C14:0)  (periplasm)
   Genes: fig_6666666_879901_peg_1706

141. Phospholipase A2 (phosphatidylglycerol, n-C14:0) (periplasm)
   H2O + Phosphatidylglycerol (ditetradecanoyl, n-C14:0) => 1-Acyl-sn-glycero-3-phosphoglycerol (n-C14:0) + H+ + Tetradecanoate (n-C14:0)  (periplasm)
   Genes: fig_6666666_879901_peg_1706

142. Lysophospholipase L1 (2-acylglycerophosphoglycerol, n-C14:0) (periplasm)
   1-Acyl-sn-glycero-3-phosphoglycerol (n-C14:0) + H2O => Glycerophosphoglycerol + H+ + Tetradecanoate (n-C14:0)  (periplasm)
   Genes: fig_6666666_879901_peg_2736

143. Phosphatidylglycerol phosphate phosphatase (periplasm, n-C14:1)
   H2O + Phosphatidylglycerophosphate (ditetradec-7-enoyl, n-C14:1) => Phosphatidylglycerol (ditetradec-7-enoyl, n-C14:1) + Phosphate  (periplasm)

144. Phospholipase A1 (phosphatidylglycerol, n-C14:1) (periplasm)
   H2O + Phosphatidylglycerol (ditetradec-7-enoyl, n-C14:1) => 2-Acyl-sn-glycero-3-phosphoglycerol (n-C14:1) + H+ + Tetradecenoate (n-C14:1)  (periplasm)
   Genes: fig_6666666_879901_peg_1706

145. Phospholipase A2 (phosphatidylglycerol, n-C14:1) (periplasm)
   H2O + Phosphatidylglycerol (ditetradec-7-enoyl, n-C14:1) => 1-Acyl-sn-glycero-3-phosphoglycerol (n-C14:1) + H+ + Tetradecenoate (n-C14:1)  (periplasm)
   Genes: fig_6666666_879901_peg_1706

146. Lysophospholipase L1 (2-acylglycerophosphoglycerol, n-C14:1) (periplasm)
   1-Acyl-sn-glycero-3-phosphoglycerol (n-C14:1) + H2O => Glycerophosphoglycerol + H+ + Tetradecenoate (n-C14:1)  (periplasm)
   Genes: fig_6666666_879901_peg_2736

147. Phosphatidylglycerol phosphate phosphatase (periplasm, n-C16:0), EC 3.1.3.27
   H2O + Phosphatidylglycerophosphate (dihexadecanoyl, n-C16:0) => Phosphatidylglycerol (dihexadecanoyl, n-C16:0) + Phosphate  (periplasm)
   Genes: fig_6666666_879901_peg_2758

148. Phosphatidylglycerol phosphate phosphatase (periplasm, n-C16:1), EC 3.1.3.27
   H2O + Phosphatidylglycerophosphate (dihexadec-9-enoyl, n-C16:1) => Phosphatidylglycerol (dihexadec-9-enoyl, n-C16:1) + Phosphate  (periplasm)
   Genes: fig_6666666_879901_peg_2758

149. Phosphatidylglycerol phosphate phosphatase (periplasm, n-C18:0), EC 3.1.3.27
   H2O + Phosphatidylglycerophosphate (dioctadecanoyl, n-C18:0) => Phosphatidylglycerol (dioctadecanoyl, n-C18:0) + Phosphate  (periplasm)
   Genes: fig_6666666_879901_peg_2758

150. Phosphatidylglycerol phosphate phosphatase (periplasm, n-C18:1), EC 3.1.3.27
   H2O + Phosphatidylglycerophosphate (dioctadec-11-enoyl, n-C18:1) => Phosphatidylglycerol (dioctadec-11-enoyl, n-C18:1) + Phosphate  (periplasm)
   Genes: fig_6666666_879901_peg_2758

151. Phospholipase A1 (phosphatidylethanolamine, n-C12:0) (periplasm)
   H2O + Phosphatidylethanolamine (didodecanoyl, n-C12:0) => 2-Acyl-sn-glycero-3-phosphoethanolamine (n-C12:0) + Dodecanoate (n-C12:0) + H+  (periplasm)
   Genes: fig_6666666_879901_peg_1706

152. Phospholipase A1 (phosphatidylethanolamine, n-C14:0) (periplasm)
   H2O + Phosphatidylethanolamine (ditetradecanoyl, n-C14:0) => 2-Acyl-sn-glycero-3-phosphoethanolamine (n-C14:0) + H+ + Tetradecanoate (n-C14:0)  (periplasm)
   Genes: fig_6666666_879901_peg_1706

153. Phospholipase A1 (phosphatidylethanolamine, n-C14:1) (periplasm)
   H2O + Phosphatidylethanolamine (ditetradec-7-enoyl, n-C14:1) => 2-Acyl-sn-glycero-3-phosphoethanolamine (n-C14:1) + H+ + Tetradecenoate (n-C14:1)  (periplasm)
   Genes: fig_6666666_879901_peg_1706

154. Phospholipase A1 (phosphatidylethanolamine, n-C16:0) (periplasm), EC 3.1.1.32
   H2O + Phosphatidylethanolamine (dihexadecanoyl, n-C16:0) => 2-Acyl-sn-glycero-3-phosphoethanolamine (n-C16:0) + H+ + Hexadecanoate (n-C16:0)  (periplasm)
   Genes: fig_6666666_879901_peg_1706

155. Phospholipase A1 (phosphatidylethanolamine, n-C16:1) (periplasm)
   H2O + Phosphatidylethanolamine (dihexadec-9enoyl, n-C16:1) => 2-Acyl-sn-glycero-3-phosphoethanolamine (n-C16:1) + H+ + Hexadecenoate (n-C16:1)  (periplasm)
   Genes: fig_6666666_879901_peg_1706

156. Phospholipase A1 (phosphatidylethanolamine, n-C18:0) (periplasm), EC 3.1.1.32
   H2O + Phosphatidylethanolamine (dioctadecanoyl, n-C18:0) => 2-Acyl-sn-glycero-3-phosphoethanolamine (n-C18:0) + H+ + Octadecanoate (n-C18:0)  (periplasm)
   Genes: fig_6666666_879901_peg_1706

157. Phospholipase A1 (phosphatidylethanolamine, n-C18:1) (periplasm)
   H2O + Phosphatidylethanolamine (dioctadec-11-enoyl, n-C18:1) => 2-Acyl-sn-glycero-3-phosphoethanolamine (n-C18:1) + H+ + Octadecenoate (n-C18:1)  (periplasm)
   Genes: fig_6666666_879901_peg_1706

158. Phospholipase A2 (phosphatidate, n-C14:0) (periplasm), EC 3.1.1.4
   H2O + 1,2-ditetradecanoyl-sn-glycerol 3-phosphate => 1-tetradecanoyl-sn-glycerol 3-phosphate + H+ + Tetradecanoate (n-C14:0)  (periplasm)
   Genes: fig_6666666_879901_peg_1706

159. Lysophospholipase L1 (2-acylglycerophosphotidate, n-C14:0) (periplasm), EC 3.1.1.5
   1-tetradecanoyl-sn-glycerol 3-phosphate + H2O => Glycerol 3-phosphate + H+ + Tetradecanoate (n-C14:0)  (periplasm)
   Genes: fig_6666666_879901_peg_2736

160. Phospholipase A2 (phosphatidate, n-C14:1) (periplasm), EC 3.1.1.4
   H2O + 1,2-ditetradec-7-enoyl-sn-glycerol 3-phosphate => 1-tetradec-7-enoyl-sn-glycerol 3-phosphate + H+ + Tetradecenoate (n-C14:1)  (periplasm)
   Genes: fig_6666666_879901_peg_1706

161. Lysophospholipase L1 (2-acylglycerophosphotidate, n-C14:1) (periplasm), EC 3.1.1.5
   1-tetradec-7-enoyl-sn-glycerol 3-phosphate + H2O => Glycerol 3-phosphate + H+ + Tetradecenoate (n-C14:1)  (periplasm)
   Genes: fig_6666666_879901_peg_2736

162. Phospholipase A2 (phosphatidylethanolamine, n-C12:0) (periplasm)
   H2O + Phosphatidylethanolamine (didodecanoyl, n-C12:0) => 1-Acyl-sn-glycero-3-phosphoethanolamine (n-C12:0) + Dodecanoate (n-C12:0) + H+  (periplasm)
   Genes: fig_6666666_879901_peg_1706

163. Lysophospholipase L1 (2-acylglycerophosphoethanolamine, n-C12:0) (periplasm)
   1-Acyl-sn-glycero-3-phosphoethanolamine (n-C12:0) + H2O => Dodecanoate (n-C12:0) + Sn-Glycero-3-phosphoethanolamine + H+  (periplasm)
   Genes: fig_6666666_879901_peg_2736

164. Phospholipase A2 (phosphatidylethanolamine, n-C14:0) (periplasm)
   H2O + Phosphatidylethanolamine (ditetradecanoyl, n-C14:0) => 1-Acyl-sn-glycero-3-phosphoethanolamine (n-C14:0) + H+ + Tetradecanoate (n-C14:0)  (periplasm)
   Genes: fig_6666666_879901_peg_1706

165. Lysophospholipase L1 (2-acylglycerophosphoethanolamine, n-C14:0) (periplasm)
   1-Acyl-sn-glycero-3-phosphoethanolamine (n-C14:0) + H2O => Sn-Glycero-3-phosphoethanolamine + H+ + Tetradecanoate (n-C14:0)  (periplasm)
   Genes: fig_6666666_879901_peg_2736

166. Phospholipase A2 (phosphatidylethanolamine, n-C14:1) (periplasm)
   H2O + Phosphatidylethanolamine (ditetradec-7-enoyl, n-C14:1) => 1-Acyl-sn-glycero-3-phosphoethanolamine (n-C14:1) + H+ + Tetradecenoate (n-C14:1)  (periplasm)
   Genes: fig_6666666_879901_peg_1706

167. Lysophospholipase L1 (2-acylglycerophosphoethanolamine, n-C14:1) (periplasm)
   1-Acyl-sn-glycero-3-phosphoethanolamine (n-C14:1) + H2O => Sn-Glycero-3-phosphoethanolamine + H+ + Tetradecenoate (n-C14:1)  (periplasm)
   Genes: fig_6666666_879901_peg_2736

168. Phospholipase A2 (phosphatidylethanolamine, n-C16:0) (periplasm)
   H2O + Phosphatidylethanolamine (dihexadecanoyl, n-C16:0) => 1-Acyl-sn-glycero-3-phosphoethanolamine (n-C16:0) + H+ + Hexadecanoate (n-C16:0)  (periplasm)
   Genes: fig_6666666_879901_peg_1706

169. Lysophospholipase L1 (2-acylglycerophosphoethanolamine, n-C16:0) (periplasm)
   1-Acyl-sn-glycero-3-phosphoethanolamine (n-C16:0) + H2O => Sn-Glycero-3-phosphoethanolamine + H+ + Hexadecanoate (n-C16:0)  (periplasm)
   Genes: fig_6666666_879901_peg_2736

170. Phospholipase A2 (phosphatidylethanolamine, n-C16:1) (periplasm)
   H2O + Phosphatidylethanolamine (dihexadec-9enoyl, n-C16:1) => 1-Acyl-sn-glycero-3-phosphoethanolamine (n-C16:1) + H+ + Hexadecenoate (n-C16:1)  (periplasm)
   Genes: fig_6666666_879901_peg_1706

171. Lysophospholipase L1 (2-acylglycerophosphoethanolamine, n-C16:1) (periplasm)
   1-Acyl-sn-glycero-3-phosphoethanolamine (n-C16:1) + H2O => Sn-Glycero-3-phosphoethanolamine + H+ + Hexadecenoate (n-C16:1)  (periplasm)
   Genes: fig_6666666_879901_peg_2736

172. Phospholipase A2 (phosphatidylethanolamine, n-C18:0) (periplasm)
   H2O + Phosphatidylethanolamine (dioctadecanoyl, n-C18:0) => 1-Acyl-sn-glycero-3-phosphoethanolamine (n-C18:0) + H+ + Octadecanoate (n-C18:0)  (periplasm)
   Genes: fig_6666666_879901_peg_1706

173. Lysophospholipase L1 (2-acylglycerophosphoethanolamine, n-C18:0) (periplasm)
   1-Acyl-sn-glycero-3-phosphoethanolamine (n-C18:0) + H2O => Sn-Glycero-3-phosphoethanolamine + H+ + Octadecanoate (n-C18:0)  (periplasm)
   Genes: fig_6666666_879901_peg_2736

174. Phospholipase A2 (phosphatidylethanolamine, n-C18:1) (periplasm)
   H2O + Phosphatidylethanolamine (dioctadec-11-enoyl, n-C18:1) => 1-Acyl-sn-glycero-3-phosphoethanolamine (n-C18:1) + H+ + Octadecenoate (n-C18:1)  (periplasm)
   Genes: fig_6666666_879901_peg_1706

175. Lysophospholipase L1 (2-acylglycerophosphoethanolamine, n-C18:1) (periplasm)
   1-Acyl-sn-glycero-3-phosphoethanolamine (n-C18:1) + H2O => Sn-Glycero-3-phosphoethanolamine + H+ + Octadecenoate (n-C18:1)  (periplasm)
   Genes: fig_6666666_879901_peg_2736

Subsystem: Glycerophospholipid metabolism